# 2-Oxocarboxylic acid metabolism - Thunnus thynnus (Atlantic bluefin tuna)
KEGG pathway tty01210
Organism: Thunnus thynnus (Atlantic bluefin tuna) (Eukaryotes > Animals > Fishes > other Teleostei)
The steps and any description are KEGG's general ones. This genome's genes are matched to them by orthology.
Class: Pathway map

2-Oxocarboxylic acids, also called 2-oxo acids and alpha-keto acids, are the most elementary set of metabolites that includes pyruvate (2-oxopropanoate), 2-oxobutanoate, oxaloacetate (2-oxosuccinate) and 2-oxoglutarate. This diagram illustrates the architecture of chain extension and modification reaction modules for 2-oxocarboxylic acids. The chain extension module RM001 is a tricarboxylic pathway where acetyl-CoA derived carbon is used to extend the chain length by one. The chain modification modules RM002 (including RM032) and RM033, together with a reductive amination step (RC00006 or RC00036), generate basic and branched-chain amino acids, respectively. The modification module RM030 is used in the biosynthesis of glucosinolates, a class of plant secondary metabolites, for conversion to oxime followed by addition of thio-glucose moiety. Furthermore, the chain extension from 2-oxoadipate to 2-oxosuberate is followed by coenzyme B biosynthesis in methonogenic archaea.

Citrate cycle, first carbon oxidation, oxaloacetate => 2-oxoglutarate (module M00010, complete in this genome)
1) Oxaloacetate + Acetyl-CoA => Citrate. Citrate + CoA <=> Acetyl-CoA + H2O + Oxaloacetate (R00351, EC 2.3.3.1). Catalysed by citrate synthase: cs (137184933).
2) Citrate => Isocitrate. Citrate <=> cis-Aconitate + H2O (R01325, EC 4.2.1.3). Catalysed by aconitate hydratase: 137168453, aco2 (137171490), aco1 (137175085). Then: Isocitrate <=> cis-Aconitate + H2O (R01900, EC 4.2.1.3). Catalysed by aconitate hydratase: 137168453, aco2, aco1. Alternatively: Citrate <=> Isocitrate (R01324, EC 4.2.1.3). Catalysed by aconitate hydratase: 137168453, aco2, aco1.
3) Isocitrate => 2-Oxoglutarate. Isocitrate + NADP+ <=> Oxalosuccinate + NADPH + H+ (R01899, EC 1.1.1.42). Catalysed by isocitrate dehydrogenase: idh2 (137183020), 137185438, idh1 (137193012). Then: Oxalosuccinate <=> 2-Oxoglutarate + CO2 (R00268, EC 1.1.1.42). Catalysed by isocitrate dehydrogenase: idh2, 137185438, idh1. Alternatively: Isocitrate + NADP+ <=> 2-Oxoglutarate + CO2 + NADPH + H+ (R00267, EC 1.1.1.42). Catalysed by isocitrate dehydrogenase: idh2, 137185438, idh1. Alternatively: Isocitrate + NAD+ <=> 2-Oxoglutarate + CO2 + NADH + H+ (R00709, EC 1.1.1.41). Catalysed by isocitrate dehydrogenase (NAD+): idh3b (137181899), idh3a (137183062), idh3g (137184457), 137185067, 137198099.

Further reactions
- 3-Methyl-2-oxobutanoic acid <=> L-Valine. L-Valine + 2-Oxoglutarate <=> 3-Methyl-2-oxobutanoic acid + L-Glutamate (R01214, EC 2.6.1.42). Catalysed by branched-chain amino acid aminotransferase: bcat2 (137167860), bcat1 (137176271).
- (S)-3-Methyl-2-oxopentanoic acid <=> L-Isoleucine. L-Isoleucine + 2-Oxoglutarate <=> (S)-3-Methyl-2-oxopentanoic acid + L-Glutamate (R02199, EC 2.6.1.42). Catalysed by branched-chain amino acid aminotransferase: bcat2, bcat1.
- L-Glutamate => N-Acetyl-L-glutamate. Acetyl-CoA + L-Glutamate <=> CoA + N-Acetyl-L-glutamate (R00259, EC 2.3.1.1). Catalysed by N-acetylglutamate synthase: nags (137167977).
- N-Acetylornithine => L-Ornithine. N-Acetylornithine + H2O <=> Acetate + L-Ornithine (R00669, EC 3.5.1.14). Catalysed by aminoacylase: 137181489.
- 2-Oxoglutarate <=> L-Glutamate. L-Alanine + 2-Oxoglutarate <=> Pyruvate + L-Glutamate (R00258, EC 2.6.1.2). Catalysed by alanine transaminase: si:ch211-217a12.1 (137173680), 137187396, 137188329, gpt (137194352).
- Links 2-Oxoglutarate + L-Phenylalanine and L-Glutamate + Phenylpyruvate. L-Phenylalanine + 2-Oxoglutarate <=> Phenylpyruvate + L-Glutamate (R00694, EC 2.6.1.1). Catalysed by aspartate aminotransferase, cytoplasmic: 137180180, got1l1 (137194531), got1 (137197025); aspartate aminotransferase, mitochondrial: 137183451.
- Links 2-Oxoglutarate + L-Tyrosine and L-Glutamate + 3-(4-Hydroxyphenyl)pyruvate. L-Tyrosine + 2-Oxoglutarate <=> 3-(4-Hydroxyphenyl)pyruvate + L-Glutamate (R00734, EC 2.6.1.1). Catalysed by aspartate aminotransferase, cytoplasmic: 137180180, got1l1, got1; aspartate aminotransferase, mitochondrial: 137183451.
- 2-Oxoglutarate => Succinyl-CoA. 2-Oxoglutarate + CoA + NAD+ <=> Succinyl-CoA + CO2 + NADH + H+ (R08549, EC 1.2.1.105). Catalysed by 2-oxoglutarate dehydrogenase E1 component: ogdhb (137170416), ogdha (137171062), ogdhl (137197077); dihydrolipoyl dehydrogenase: dldh (137183621); 2-oxoglutarate dehydrogenase E2 component (dihydrolipoamide succinyltransferase): 137169116, dlst (137199254).
- 2-Oxoadipate => Glutaryl-CoA. 2-Oxoadipate + CoA + NAD+ <=> Glutaryl-CoA + CO2 + NADH + H+ (R01933, EC 1.2.1.-). Catalysed by dihydrolipoyl dehydrogenase: dldh; 2-oxoglutarate dehydrogenase E2 component (dihydrolipoamide succinyltransferase): 137169116, dlst; 2-oxoadipate dehydrogenase E1 component: dhtkd1 (137183270).
- 2-Oxoadipate <=> L-2-Aminoadipate. L-2-Aminoadipate + 2-Oxoglutarate <=> 2-Oxoadipate + L-Glutamate (R01939, EC 2.6.1.39). Catalysed by kynurenine/2-aminoadipate aminotransferase: aadat (137174761).
- Pyruvate => Acetyl-CoA. Pyruvate + CoA + NAD+ <=> Acetyl-CoA + CO2 + NADH + H+ (R00209, EC 1.2.1.104). Catalysed by pyruvate dehydrogenase E1 component subunit alpha: pdha1b (137172921), pdha1a (137195538); pyruvate dehydrogenase E1 component subunit beta: pdhb (137181063); dihydrolipoyl dehydrogenase: dldh; pyruvate dehydrogenase E2 component (dihydrolipoyllysine-residue acetyltransferase): dlat (137195580).
- 3-Methyl-2-oxobutanoic acid => 2-Methylpropanoyl-CoA. 3-Methyl-2-oxobutanoic acid + CoA + NAD+ <=> 2-Methylpropanoyl-CoA + CO2 + NADH + H+ (R01210, EC 1.2.1.25). Catalysed by 2-oxoisovalerate dehydrogenase E1 component subunit alpha: bckdha (137186407); 2-oxoisovalerate dehydrogenase E1 component subunit beta: bckdhb (137191868); dihydrolipoyl dehydrogenase: dldh; 2-oxoisovalerate dehydrogenase E2 component (dihydrolipoyl transacylase): dbt (137187244).
- 2-Oxobutanoate <=> (S)-2-Aminobutanoate. (S)-2-Aminobutanoate + 2-Oxoglutarate <=> 2-Oxobutanoate + L-Glutamate (R10991, EC 2.6.1.42). Catalysed by branched-chain amino acid aminotransferase: bcat2, bcat1.
- (S)-3-Methyl-2-oxopentanoic acid => (S)-2-Methylbutanoyl-CoA. (S)-3-Methyl-2-oxopentanoic acid + CoA + NAD+ <=> (S)-2-Methylbutanoyl-CoA + CO2 + NADH + H+ (R03171, EC 1.2.1.25). Catalysed by 2-oxoisovalerate dehydrogenase E1 component subunit alpha: bckdha; 2-oxoisovalerate dehydrogenase E1 component subunit beta: bckdhb; dihydrolipoyl dehydrogenase: dldh; 2-oxoisovalerate dehydrogenase E2 component (dihydrolipoyl transacylase): dbt.
- Oxaloacetate <=> L-Aspartate. L-Aspartate + 2-Oxoglutarate <=> Oxaloacetate + L-Glutamate (R00355, EC 2.6.1.1). Catalysed by aspartate aminotransferase, cytoplasmic: 137180180, got1l1, got1; aspartate aminotransferase, mitochondrial: 137183451.
- 4-Methyl-2-oxopentanoate <=> L-Leucine. L-Leucine + 2-Oxoglutarate <=> 4-Methyl-2-oxopentanoate + L-Glutamate (R01090, EC 2.6.1.42). Catalysed by branched-chain amino acid aminotransferase: bcat2, bcat1.
- 4-Methyl-2-oxopentanoate => 3-Methylbutanoyl-CoA. 4-Methyl-2-oxopentanoate + CoA + NAD+ <=> 3-Methylbutanoyl-CoA + CO2 + NADH + H+ (R01651, EC 1.2.1.25). Catalysed by 2-oxoisovalerate dehydrogenase E1 component subunit alpha: bckdha; 2-oxoisovalerate dehydrogenase E1 component subunit beta: bckdhb; dihydrolipoyl dehydrogenase: dldh; 2-oxoisovalerate dehydrogenase E2 component (dihydrolipoyl transacylase): dbt.
- L-Alanine <=> Pyruvate. L-Alanine + Glyoxylate <=> Pyruvate + Glycine (R00369, EC 2.6.1.44). Catalysed by alanine-glyoxylate transaminase / serine-glyoxylate transaminase / serine-pyruvate transaminase: agxta (137188263), agxtb (137193418).
- Links 2-Oxo-5-methylthiopentanoic acid and Homomethionine. 2-Oxo-5-methylthiopentanoic acid + L-Amino acid <=> Homomethionine + 2-Oxo acid (R08622, EC 2.6.1.-). Catalysed by branched-chain amino acid aminotransferase: bcat2, bcat1.
- Links 2-Oxo-6-methylthiohexanoic acid and Dihomomethionine. 2-Oxo-6-methylthiohexanoic acid + L-Amino acid <=> Dihomomethionine + 2-Oxo acid (R08626, EC 2.6.1.-). Catalysed by branched-chain amino acid aminotransferase: bcat2, bcat1.

Modules complete in this genome
- Lysine degradation, lysine => saccharopine => acetoacetyl-CoA (M00032)
- Citrate cycle, first carbon oxidation, oxaloacetate => 2-oxoglutarate (M00010)
- Citrate cycle, second carbon oxidation, 2-oxoglutarate => oxaloacetate (M00011)
- Pyruvate oxidation, pyruvate => acetyl-CoA (M00307)
